One subsystem of ecoli_k12_genome (kshitijtandon/fisabio-gapseq-workshop), a genome-scale metabolic model of an organism or community that the file does not name: 9 reactions and 20 genes.

- H+ + L-Lysine -> CO2 + Cadaverine in the cytosol. L-lysine carboxy-lyase (cadaverine-forming) (EC 4.1.1.18), encoded by NP_414728.1 or NP_415220.1 or NP_417440.4 or NP_418541.2 or NP_418555.1.
- 2 H+ + NADH + beta-Alanine <-> H2O + NAD + 3-Aminopropanal in the cytosol. 3-aminopropanal:NAD+ oxidoreductase (EC 1.2.1.5), encoded by NP_414846.1 or NP_415816.1 or NP_415903.4 or NP_415933.1 or NP_415961.1 or NP_416042.2 or NP_417147.1 or NP_418045.4.
- 2-Oxoglutarate + Putrescine -> L-Glutamate + 4-Aminobutanal in the cytosol. putrescine:2-oxoglutarate aminotransferase (EC 2.6.1.82), encoded by NP_416262.1 or NP_417544.5.
- 2-Oxoglutarate + 5-Aminopentanoate <-> L-Glutamate + 5-Oxopentanoate in the cytosol. 5-Aminopentanoate:2-oxoglutarate aminotransferase (EC 2.6.1.48), encoded by NP_415818.1 or NP_416262.1 or NP_417148.1 or NP_417818.1.
- H2O + NAD + 5-Oxopentanoate <-> 2 H+ + NADH + Glutarate in the cytosol. glutarate-semialdehyde:NAD+ oxidoreductase (EC 1.2.1.20), encoded by NP_414846.1 or NP_415816.1 or NP_415903.4 or NP_415933.1 or NP_415961.1 or NP_416042.2 or NP_416260.1 or NP_417147.1 or NP_418045.4.
- H2O + NAD + 4-Aminobutanal -> 2 H+ + NADH + GABA in the cytosol. 4-aminobutanal:NAD+ 1-oxidoreductase (EC 1.2.1.19, 1.5.1.35), encoded by NP_414846.1 or NP_415816.1 or NP_415903.4 or NP_415933.1 or NP_415961.1 or NP_416042.2 or NP_417147.1 or NP_418045.4.
- 4-Aminobutanal <-> H2O + 1-Pyrroline in the cytosol. rxn05118 (EC 2.6.1.82), encoded by NP_416262.1 or NP_417544.5.
- 2 H2O + NAD + 1-Pyrroline -> 2 H+ + NADH + GABA in the cytosol. 1-pyrroline dehydrogenase (EC 1.2.1.19, 1.5.1.35), encoded by NP_414846.1 or NP_415816.1 or NP_415903.4 or NP_415933.1 or NP_415961.1 or NP_416042.2 or NP_417147.1 or NP_418045.4.
- Succinyl-CoA + Meglutol <-> Succinate + HMG-CoA in the cytosol. succinyl-CoA:3-hydroxy-3-methylglutarate CoA-transferase (EC 2.8.3.13), encoded by NP_416872.4.

Subsystem: L-lysine degradation X